Pathway: RNA polymerase - Mycoplasmoides genitalium M2288
KEGG pathway mgu03020
Organism: Mycoplasmoides genitalium M2288 (Prokaryotes > Bacteria > Mycoplasmatota > Mycoplasmoides)
Genes are placed on KEGG's reference pathway by orthology. The organism may not use every step.
Class: Genetic Information Processing > Transcription

Genes
* rpoB (CM5_02030): DNA-directed RNA polymerase subunit beta [K03043; EC 2.7.7.6]
* CM5_02025: DNA-directed RNA polymerase subunit beta' [K03046; EC 2.7.7.6]
* CM5_01005: DNA-directed RNA polymerase subunit alpha [K03040; EC 2.7.7.6]
* CM5_00100: DNA-directed RNA polymerase subunit delta [K03048]
